Cofactor and Prosthetic Group Biosynthesis in an organism or community that the file does not name
Subsystem of EcuniculiEcunIII-L (maureencarey/paradigm), a genome-scale metabolic model of an organism or community that the file does not name. It holds 34 reactions and 23 genes.
The model file names no subsystems; reactions are grouped by the subsystem or pathway that their identifiers have in BiGG, VMH, KEGG or MetaCyc, so a group may be only a fragment of its pathway.

- D-Erythrose 4-phosphate + H2O + NAD+ -> 4-Phospho-D-erythronate + 2 H+ + NADH in the cytoplasm. Erythrose 4-phosphate dehydrogenase (EC 1.2.1.72), encoded by M970_070750-t41_1-p1.
- ATP + L-Glutamate + TRNA (Glu) -> AMP + L-Glutamyl-tRNA(Glu) + Diphosphate in the cytoplasm. Glutamyl-tRNA synthetase (EC 6.1.1.17, 6.1.1.24), encoded by M970_021170-t41_1-p1.
- Oxidized glutathione + H+ + NADPH -> 2 Reduced glutathione + NADP+ in the cytoplasm. Glutathione oxidoreductase (EC 1.8.1.7), encoded by M970_051390-t41_1-p1.
- ATP + H+ + MoaD Protein with carboxylate -> MoaD Protein with bound AMP + Diphosphate in the cytoplasm. Molybdopterin synthase sulfurylase, encoded by M970_021300-t41_1-p1 or M970_031220-t41_1-p1.
- IscS with bound sulfur + MoaD Protein with bound AMP + NADH -> AMP + IscS sulfur acceptor protein + MoaD Protein with thiocarboxylate + NAD+ in the cytoplasm. MoaD sulfuration (nadh, assumed), encoded by M970_111770-t41_1-p1.
- L-Cysteine + IscS sulfur acceptor protein -> L-Alanine + IscS with bound sulfur in the cytoplasm. ISC Cysteine desulfuration, encoded by M970_111770-t41_1-p1.
- L-Alanine + Pimeloyl-[acyl-carrier protein] -> 8-Amino-7-oxononanoate + Acyl carrier protein + CO2 in the cytoplasm. 8-amino-7-oxononanoate synthase (EC 2.3.1.47), encoded by M970_050710-t41_1-p1.
- L-Alanine + H+ + Pimeloyl-CoA -> 8-Amino-7-oxononanoate + CO2 + CoA in the cytoplasm. 8-amino-7-oxononanoate synthase (EC 2.3.1.47), encoded by M970_050710-t41_1-p1.
- L-Alanine + Pyridoxal 5'-phosphate -> Pyridoxamine 5'-phosphate + Pyruvate in the cytoplasm. Alanine transaminase, encoded by M970_010010-t41_1-p1.
- Glyceraldehyde 3-phosphate + H+ + Pyruvate -> CO2 + 1-deoxy-D-xylulose 5-phosphate in the cytoplasm. 1-deoxy-D-xylulose 5-phosphate synthase (EC 2.2.1.7), encoded by M970_041110-t41_1-p1.
- ATP + L-Cysteine + 1-deoxy-D-xylulose 5-phosphate + L-Tyrosine -> 4-Hydroxy-benzyl alcohol + 4-Methyl-5-(2-phosphoethyl)-thiazole + L-Alanine + AMP + CO2 + H2O + H+ + Diphosphate in the cytoplasm. Thiazole phosphate synthesis, encoded by M970_030850-t41_1-p1 or M970_111770-t41_1-p1.
- ATP + Dehydroglycine + 1-deoxy-D-xylulose 5-phosphate + H+ + IscS with bound sulfur + NADPH -> 4-Methyl-5-(2-phosphoethyl)-thiazole + AMP + CO2 + 2 H2O + IscS sulfur acceptor protein + NADP+ + Diphosphate in the cytoplasm. Thiazole phosphate synthesis, encoded by M970_111770-t41_1-p1.
- FADH2 + 2 Fe2+ + 2 IscS with bound sulfur + IscU scaffold protein -> FAD + 6 H+ + 2 IscS sulfur acceptor protein + IscU with bound [2Fe-2S] cluster in the cytoplasm. ISC [2Fe-2S] Synthesis, encoded by (M970_010330-t41_1-p1 and M970_111770-t41_1-p1) or M970_010330-t41_1-p1 or M970_111770-t41_1-p1.
- FADH2 + 2 Fe2+ + 2 IscS with bound sulfur + IscU with bound [2Fe-2S] cluster -> FAD + 6 H+ + 2 IscS sulfur acceptor protein + IscU with two bound [2Fe-2S] clusters in the cytoplasm. ISC [2Fe-2S] Synthesis II, encoded by (M970_010330-t41_1-p1 and M970_111770-t41_1-p1) or M970_010330-t41_1-p1 or M970_111770-t41_1-p1.
- FADH2 + 2 H+ + IscU with two bound [2Fe-2S] clusters -> FAD + IscU with bound [4Fe-4S] cluster in the cytoplasm. ISC [4Fe-4S] Reduction, encoded by M970_010330-t41_1-p1.
- 4 H+ + IscU with bound [4Fe-4S] cluster -> [4Fe-4S] iron-sulfur cluster + IscU scaffold protein in the cytoplasm. ISC [4Fe-4S] Transfer, encoded by M970_010330-t41_1-p1.
- [2Fe-1S] desulfurated iron-sulfur cluster + IscS with bound sulfur + IscU scaffold protein -> 4 H+ + IscS sulfur acceptor protein + IscU with bound [2Fe-2S] cluster in the cytoplasm. ISC [2Fe-2S] regeneration, encoded by (M970_010330-t41_1-p1 and M970_111770-t41_1-p1) or M970_010330-t41_1-p1 or M970_111770-t41_1-p1.
- 4 H+ + IscU with bound [2Fe-2S] cluster -> [2Fe-2S] iron-sulfur cluster + IscU scaffold protein in the cytoplasm. ISC [2Fe-2S] Transfer, encoded by M970_010330-t41_1-p1.
- ATP + NAD+ -> ADP + H+ + NADP+ in the cytoplasm. NAD kinase (EC 2.7.1.23), encoded by M970_071020-t41_1-p1.
- Beta-Alanine + ATP + (R)-Pantoate -> AMP + H+ + (R)-Pantothenate + Diphosphate in the cytoplasm. Pantothenate synthase (EC 6.3.2.1), encoded by M970_031200-t41_1-p1.
- H+ + NADPH + Riboflavin -> NADP+ + Reduced riboflavin in the cytoplasm. Flavin reductase (EC 1.5.1.41, 1.5.1.30), encoded by M970_050170-t41_1-p1.
- FMN + H+ + NADPH -> Reduced FMN + NADP+ in the cytoplasm. FMN reductase (EC 1.5.1.-, 1.5.1.39, 1.5.1.38), encoded by M970_050170-t41_1-p1.
- Isopentenyl diphosphate -> Dimethylallyl diphosphate in the cytoplasm. Isopentenyl-diphosphate D-isomerase (EC 5.3.3.2), encoded by M970_020160-t41_1-p1.
- Dimethylallyl diphosphate + Isopentenyl diphosphate -> Geranyl diphosphate + Diphosphate in the cytoplasm. Dimethylallyltranstransferase (EC 2.5.1.1), encoded by M970_111810-t41_1-p1.
- Geranyl diphosphate + Isopentenyl diphosphate -> Farnesyl diphosphate + Diphosphate in the cytoplasm. Geranyltranstransferase (EC 2.5.1.10), encoded by M970_091910-t41_1-p1 or M970_111810-t41_1-p1.
- Farnesyl diphosphate + 8 Isopentenyl diphosphate -> 8 Diphosphate + Undecaprenyl diphosphate in the cytoplasm. Undecaprenyl diphosphate synthase (EC 2.5.1.31), encoded by M970_091910-t41_1-p1.
- D-Alanine + Pyridoxal 5'-phosphate -> Pyridoxamine 5'-phosphate + Pyruvate in the cytoplasm. D-alanine transaminase, encoded by M970_010010-t41_1-p1.
- 7,8-Dihydrofolate + H+ + NADPH -> NADP+ + 5,6,7,8-Tetrahydrofolate in the cytoplasm. Dihydrofolate reductase (EC 1.5.1.3), encoded by M970_080040-t41_1-p1 or M970_080050-t41_1-p1.
- FAD + H+ + NADPH -> FADH2 + NADP+ in the cytoplasm. FAD reductase (EC 1.5.1.45, 1.5.1.30), encoded by M970_050170-t41_1-p1.
- ATP + L-Cysteine + L-Glutamate -> ADP + Gamma-L-Glutamyl-L-cysteine + H+ + Phosphate in the cytoplasm. Gamma-glutamylcysteine synthetase (EC 6.3.2.2), encoded by M970_051240-t41_1-p1.
- 2-Demethylmenaquinol 8 + S-Adenosyl-L-methionine -> S-Adenosyl-L-homocysteine + H+ + Menaquinol 8 in the cytoplasm. S-adenosylmethione:2-demthylmenaquinole methyltransferase (menaquinone 8) (EC 2.1.1.163), encoded by M970_091510-t41_1-p1.
- 2-Amino-4-hydroxy-6-(erythro-1,2,3-trihydroxypropyl)dihydropteridine triphosphate + H2O -> Dihydroneopterin monophosphate + H+ + Diphosphate in the cytoplasm. Dihydroneopterin triphosphate pyrophosphatase (EC 3.6.1.67), encoded by M970_071100-t41_1-p1.
- Dihydroneopterin monophosphate + H2O -> Dihydroneopterin + Phosphate in the cytoplasm. Dihydroneopterin monophosphate dephosphorylase (EC 3.6.1.-), encoded by M970_071100-t41_1-p1.
- H2O + NAD+ -> AMP + 2 H+ + NMN in the cytoplasm. NAD diphosphatase (EC 3.6.1.9, 3.6.1.22), encoded by M970_051540-t41_1-p1.